AGORA2 Salmonella enterica subsp enterica serovar Agona str 49 E 09: Glutamate metabolism
Organism: Salmonella enterica subsp enterica serovar Agona str 49 E 09
12 reactions and 18 genes.

1. D-Glutamate hydro-lyase (cyclizing) (GLUHL)
   D-Glutamate <-> 5-Oxo-D-proline + H2O  (cytosol)
   Genes: SA49_RS20510

2. glutamate racemase (GLUR), EC 5.1.1.3
   D-Glutamate <-> L-glutamate  (cytosol)
   Genes: 1265625.3.3859.peg

3. L-Alanine Transaminase (ALATA_L), EC 2.6.1.2
   2-Oxoglutarate + L-alanine <-> L-glutamate + Pyruvate  (cytosol)
   Genes: 1265625.3.610.peg

4. ATP:L-glutamate 1-phosphotransferase (G1PT)
   ATP + L-glutamate + H+ <-> ADP + L-Glutamyl 1-phosphate  (cytosol)
   Genes: SA49_RS12830 or WP_000111274.1

5. Glutamine Synthetase (GLNS), EC 6.3.1.2
   ATP + L-glutamate + Ammonium -> ADP + L-glutamine + H+ + phosphate  (cytosol)
   Genes: 1265625.3.3639_18.peg

6. glutaminase (GLUN), EC 1.4.1.13, 1.4.7.1, 3.5.1.2, 3.5.1.38, 4.3.3.6, 6.3.4.2, 6.3.5.2, 6.3.5.4, 6.3.5.5
   L-glutamine + H2O -> L-glutamate + Ammonium  (cytosol)
   Genes: 1265625.3.2175.peg

7. Glutamate Decarboxylase (GLUDC), EC 4.1.1.15
   L-glutamate + H+ -> 4-Aminobutanoate + CO2  (cytosol)
   Genes: WP_001278580.1 or WP_000978690.1

8. 4-aminobutyrate transaminase (ABTA), EC 2.6.1.19
   4-Aminobutanoate + 2-Oxoglutarate -> L-glutamate + Succinic semialdehyde  (cytosol)
   Genes: SA49_RS07940

9. L-Glutamate:NADP+ oxidoreductase (transaminating) (GLUOX), EC 1.4.1.13
   2 L-glutamate + NADP+ <-> 2-Oxoglutarate + L-glutamine + H+ + NADPH  (cytosol)
   Genes: (SA49_RS20935 or SA49_RS15615 or SA49_RS20565) and SA49_RS15620

10. glutamate synthase (NADH2) (GLUSx), EC 1.4.1.13
   2-Oxoglutarate + L-glutamine + H+ + NADH -> 2 L-glutamate + NAD+  (cytosol)
   Genes: 1265625.3.1922_2.peg or 1265625.3.1923_1.peg or 1265625.3.3105_2.peg

11. 1-pyrroline-5-carboxylate dehydrogenase (P5CD), EC 1.5.1.12
   1-Pyrroline-5-carboxylate + 2 H2O + NAD+ -> L-glutamate + H+ + NADH  (cytosol)
   Genes: SA49_RS22960

12. 1-pyrroline-5-carboxylate dehydrogenase (PUTA3), EC 1.5.1.12
   L-Glutamate 5-semialdehyde + H2O + NAD+ -> L-glutamate + 2 H+ + NADH  (cytosol)
   Genes: SA49_RS22960

Genes: SA49_RS07940, 1265625.3.610.peg, SA49_RS12830, WP_000111274.1, 1265625.3.3639_18.peg, WP_001278580.1, WP_000978690.1, SA49_RS20510, 1265625.3.2175.peg, SA49_RS20935, SA49_RS15615, SA49_RS20565, SA49_RS15620, 1265625.3.3859.peg, 1265625.3.1922_2.peg, 1265625.3.1923_1.peg, 1265625.3.3105_2.peg, SA49_RS22960